# Cardiolipin Biosynthesis CL(10:0/i-12:0/i-15:0/18:0) (SMP0180509)

Organism: Homo sapiens
Category: Metabolic

## Summary
Cardiolipin (CL) is an important component of the inner mitochondrial membrane where it constitutes about 20% of the total lipid composition. It is essential for the optimal function of numerous enzymes that are involved in mitochondrial energy metabolism (Wikipedia). Cardiolipin biosynthesis occurs mainly in the mitochondria, but there also exists an alternative synthesis route for CDP-diacylglycerol that takes place in the endoplasmic reticulum. This second route may supplement this pathway. All membrane-localized enzymes are coloured dark green in the image. First, dihydroxyacetone phosphate (or glycerone phosphate) from glycolysis is used by the cytosolic enzyme glycerol-3-phosphate dehydrogenase [NAD(+)] to synthesize sn-glycerol 3-phosphate. Second, the mitochondrial outer membrane enzyme glycerol-3-phosphate acyltransferase esterifies an acyl-group to the sn-1 position of sn-glycerol 3-phosphate to form 1-acyl-sn-glycerol 3-phosphate (lysophosphatidic acid or LPA). Third, the enzyme 1-acyl-sn-glycerol-3-phosphate acyltransferase converts LPA into phosphatidic acid (PA or 1,2-diacyl-sn-glycerol 3-phosphate) by esterifying an acyl-group to the sn-2 position of the glycerol backbone. PA is then transferred to the inner mitochondrial membrane to continue cardiolipin synthesis. Fourth, magnesium-dependent phosphatidate cytidylyltransferase catalyzes the conversion of PA into CDP-diacylglycerol. Fifth, CDP-diacylglycerol--glycerol-3-phosphate 3-phosphatidyltransferase synthesizes phosphatidylglycerophosphate (PGP). Sixth, phosphatidylglycerophosphatase and protein-tyrosine phosphatase dephosphorylates PGP to form phosphatidylglycerol (PG). Last, cardiolipin synthase catalyzes the synthesis of cardiolipin by transferring a phosphatidyl group from a second CDP-diacylglycerol to PG. It requires a divalent metal cation cofactor.

## Reactions among these elements
1. Dihydroxyacetone phosphate + NADH => Glycerol 3-phosphate + NAD; catalysed by Glycerol-3-phosphate dehydrogenase [NAD(+)], cytoplasmic (GPD1)
2. Decanoyl-CoA + Glycerol 3-phosphate => Coenzyme A + LysoPA(10:0/0:0); catalysed by Glycerol-3-phosphate acyltransferase (GPAM), glycerol-3-phosphate acyltransferase
3. LysoPA(10:0/0:0) + Isododecanoyl-CoA => Coenzyme A + PA(10:0/i-12:0); catalysed by 1-Acyl-sn-glycerol-3-phosphate acyltransferase epsilon

## Proteins
Glycerol-3-phosphate dehydrogenase [NAD(+)], cytoplasmic (GPD1, P21695); 1-Acyl-sn-glycerol-3-phosphate acyltransferase epsilon (AGPAT5, Q9NUQ2); Phosphatidate cytidylyltransferase 2 (CDS2, O95674); CDP-diacylglycerol--glycerol-3-phosphate 3-phosphatidyltransferase, mitochondrial (PGS1, Q32NB8); Phosphatidylglycerophosphatase and protein-tyrosine phosphatase 1 (PTPMT1, Q8WUK0); Cardiolipin synthase (CRLS1, Q9UJA2); Glycerol-3-phosphate acyltransferase

## Genes in the diagram
GPAM

## Metabolites
Coenzyme A; Cytidine monophosphate; Cytidine triphosphate; Decanoyl-CoA; Dihydroxyacetone phosphate; Glycerol 3-phosphate; Hydrogen Ion; Isododecanoyl-CoA; LysoPA(10:0/0:0); NAD; NADH; PA(10:0/i-12:0); PG(16:0/16:0); Phosphate; Pyrophosphate; Water

## References
PMID 16678169, PMID 21173190, PMID 22409430, PMID 18238778, PMID 16460752, PMID 24549054, PMID 7772607, PMID 14702039, PMID 17974005